One subsystem of bin_5_unicycler (gzampieri/coco_paper), a genome-scale metabolic model of an organism or community that the file does not name: 21 reactions and 20 genes.
The model file names no subsystems; reactions are grouped by the subsystem or pathway that their identifiers have in BiGG, VMH, KEGG or MetaCyc, so a group may be only a fragment of its pathway.

reaction | equation | compartment | EC | gene rule | PMID
Adenylosuccinate synthase | L-Aspartate + GTP + IMP => N6-(1,2-Dicarboxyethyl)-AMP + GDP + 2 H+ + Phosphate | cytosol | 6.3.4.4 | bin_5_unicycler__1_215 | -
Adenylsuccinate lyase | N6-(1,2-Dicarboxyethyl)-AMP <=> AMP + Fumarate | cytosol | 4.3.2.2 | bin_5_unicycler__1_559 | -
Adenylosuccinate lyase | (S)-2-[5-Amino-1-(5-phospho-D-ribosyl)imidazole-4-carboxamido]succinate <=> 5-Amino-1-(5-Phospho-D-ribosyl)imidazole-4-carboxamide + Fumarate | cytosol | 4.3.2.2 | bin_5_unicycler__1_559 | -
Phosphoribosylaminoimidazolecarboxamide formyltransferase | 10-Formyltetrahydrofolate + 5-Amino-1-(5-Phospho-D-ribosyl)imidazole-4-carboxamide <=> 5-Formamido-1-(5-phospho-D-ribosyl)imidazole-4-carboxamide + 5,6,7,8-Tetrahydrofolate | cytosol | 2.1.2.3 | bin_5_unicycler__1_1908 | -
IMP cyclohydrolase | H2O + IMP <=> 5-Formamido-1-(5-phospho-D-ribosyl)imidazole-4-carboxamide | cytosol | 3.5.4.10 | bin_5_unicycler__1_1908 | -
Phosphoribosylglycinamide formyltransferase | 10-Formyltetrahydrofolate + N1-(5-Phospho-D-ribosyl)glycinamide <=> N2-Formyl-N1-(5-phospho-D-ribosyl)glycinamide + H+ + 5,6,7,8-Tetrahydrofolate | cytosol | 2.1.2.2 | bin_5_unicycler__1_336 | -
Phosphoribosylformylglycinamidine synthase | ATP + N2-Formyl-N1-(5-phospho-D-ribosyl)glycinamide + L-Glutamine + H2O => ADP + 2-(Formamido)-N1-(5-phospho-D-ribosyl)acetamidine + L-Glutamate + H+ + Phosphate | cytosol | 6.3.5.3 | bin_5_unicycler__1_485 | -
Phosphoribosylaminoimidazole synthase | ATP + 2-(Formamido)-N1-(5-phospho-D-ribosyl)acetamidine => ADP + 5-amino-1-(5-phospho-D-ribosyl)imidazole + 2 H+ + Phosphate | cytosol | 6.3.3.1 | bin_5_unicycler__1_265 | -
Aspartate carbamoyltransferase | L-Aspartate + Carbamoyl phosphate => N-Carbamoyl-L-aspartate + H+ + Phosphate | cytosol | 2.1.3.2 | bin_5_unicycler__1_1913 | -
Dihydroorotase | (S)-Dihydroorotate + H2O <=> N-Carbamoyl-L-aspartate + H+ | cytosol | 3.5.2.3 | bin_5_unicycler__1_1912 | -
CTP synthase (glutamine) | ATP + L-Glutamine + H2O + UTP => ADP + CTP + L-Glutamate + 2 H+ + Phosphate | cytosol | 6.3.4.2 | bin_5_unicycler__1_1053 | -
Dihydroorotic acid (menaquinone-8) | (S)-Dihydroorotate + Menaquinone 8 => Menaquinol 8 + Orotate | cytosol | - | bin_5_unicycler__1_572 and bin_5_unicycler__1_573 | -
Orotate phosphoribosyltransferase | Orotidine 5'-phosphate + Diphosphate <=> Orotate + 5-Phospho-alpha-D-ribose 1-diphosphate | cytosol | 2.4.2.10 | bin_5_unicycler__1_1264 | -
Glutamine phosphoribosyldiphosphate amidotransferase | L-Glutamine + H2O + 5-Phospho-alpha-D-ribose 1-diphosphate => L-Glutamate + Diphosphate + 5-Phospho-beta-D-ribosylamine | cytosol | 2.4.2.14 | bin_5_unicycler__2_19 | -
Phosphoribosylglycinamide synthase | ATP + Glycine + 5-Phospho-beta-D-ribosylamine <=> ADP + N1-(5-Phospho-D-ribosyl)glycinamide + H+ + Phosphate | cytosol | 6.3.4.13 | bin_5_unicycler__1_1906 | -
Dihydoorotic acid dehydrogenase  irreversible | (S)-Dihydroorotate + O2 => Hydrogen peroxide + Orotate | cytosol | 1.3.99.11 | bin_5_unicycler__1_573 | -
IMP dehydrogenase | H2O + IMP + NAD+ => H+ + NADH + Xanthosine 5'-phosphate | cytosol | 1.1.1.205 | bin_5_unicycler__1_1031 or bin_5_unicycler__1_853 | -
GMP synthase | ATP + Ammonium + Xanthosine 5'-phosphate => AMP + GMP + 2 H+ + Diphosphate | cytosol | 6.3.5.2 | bin_5_unicycler__1_1495 or bin_5_unicycler__1_854 | -
GMP synthase | ATP + L-Glutamine + H2O + Xanthosine 5'-phosphate => AMP + L-Glutamate + GMP + 2 H+ + Diphosphate | cytosol | 6.3.5.2 | bin_5_unicycler__1_1495 or bin_5_unicycler__1_854 | -
Orotidine-5'-phosphate decarboxylase | H+ + Orotidine 5'-phosphate => CO2 + UMP | cytosol | 4.1.1.23 | bin_5_unicycler__1_1261 | -
Phosphoribosylaminoimidazolesuccinocarboxamide synthase | 5-amino-1-(5-phospho-D-ribosyl)imidazole-4-carboxylate + L-Aspartate + ATP => (S)-2-[5-Amino-1-(5-phospho-D-ribosyl)imidazole-4-carboxamido]succinate + ADP + H+ + Phosphate | cytosol | 6.3.2.6 | bin_5_unicycler__1_1888 | -

Subsystem: Purine and Pyrimidine Biosynthesis